Organism: Escherichia coli K-12
Category: Metabolite Pathway / Metabolic
Propagated by homology from SMP0653539

## Summary
The metabolism of 1-Acyl-sn-glycero-3-phosphoethanolamine compounds represents a tightly coordinated sequence of biosynthetic and degradative processes that connect lipid metabolism with central carbon pathways such as glycolysis. The pathway typically begins with the formation of glycerol 3-phosphate, generated through the NADPH-dependent reduction of dihydroxyacetone phosphate (DHAP) by glycerol-3-phosphate dehydrogenase, linking the lipid pathway to glycolytic intermediates. This glycerol 3-phosphate then serves as a foundational scaffold for phospholipid biosynthesis. In the first acylation step, glycerol-3-phosphate acyltransferase transfers an acyl group from a corresponding acyl-CoA (such as lauroyl-, myristoyl-, or palmitoyl-CoA) to the sn-1 position, producing a lysophosphatidic acid (LysoPA) species. A second acyl chain, typically unsaturated, is added at the sn-2 position by 1-acylglycerol-3-phosphate O-acyltransferase, forming a fully acylated phosphatidic acid (PA). This PA is then activated by CDP-diglyceride synthetase using cytidine triphosphate (CTP) to yield CDP-diacylglycerol (CDP-DG), a key intermediate in the biosynthesis of phospholipids. Through the action of phosphatidylserine synthase, L-serine is incorporated to form phosphatidylserine (PS), which is subsequently decarboxylated by phosphatidylserine decarboxylase to produce phosphatidylethanolamine (PE). This PE can then undergo N-acylation of its ethanolamine headgroup, catalyzed by phospholipase A1, which transfers an additional acyl group (often saturated) from an acyl-CoA to form 1-Acyl-sn-glycero-3-phosphoethanolamine (N-acyl-PE). At this point, the N-acyl-PE molecule may function as a membrane-associated signaling or structural lipid. However, it can also be routed back into central metabolism. Glycerophosphoryl diester phosphodiesterase hydrolyzes the compound to yield 1-acyl-sn-glycerol 3-phosphate, ethanolamine, and a proton. The liberated ethanolamine is further catabolized by ethanolamine ammonia-lyase, which converts it into acetaldehyde and ammonia. Acetaldehyde is then oxidized by acetaldehyde dehydrogenase in the presence of NAD⁺ and Coenzyme A to form acetyl-CoA, a core metabolic intermediate that feeds directly into the TCA cycle or glycolysis via the acetyl-CoA.

## References
PMID 8041620, PMID 9278503, PMID 16738553, PMID 10074094, PMID 6251087, PMID 6997313, PMID 1557036, PMID 2995358, PMID 2002065, PMID 9205837, PMID 3042771, PMID 7610040, PMID 1851953, PMID 2829735

Pathway: 2-Acyl-sn-glycero-3-phosphoglycerol (N-C16:1) metabolism (SMP0678178)